One subsystem of 2014_09_17_deadends (marichards/methanococcus), a genome-scale metabolic model of an organism or community that the file does not name: 3 reactions and 1 gene.
The model file names no subsystems; reactions are grouped by the subsystem or pathway that their identifiers have in BiGG, VMH, KEGG or MetaCyc, so a group may be only a fragment of its pathway.

- H + NADPH + Dihydrofolate → NADP + Tetrahydrofolate in the cytosol. 5,6,7,8-Tetrahydrofolate:NADP+ oxidoreductase (EC 1.5.1.3), encoded by unknown gene.
- H + NADH + 5-10-Methylenetetrahydrofolate → NAD + 5-Methyltetrahydrofolate in the cytosol. 5-methyltetrahydrofolate:NAD+ oxidoreductase (EC 1.5.1.20), encoded by mmp0981.
- 2 H + 2 NADPH + Folate → 2 NADP + Tetrahydrofolate in the cytosol. dihydrofolate reductase (EC 1.5.1.3), encoded by unknown gene.

Subsystem: One carbon pool by folate